Exchange and demand reactions in Lactiplantibacillus plantarum
Subsystem of Lactobacillus plantarum strain Lp90 (Tjmoutinho/Lactobacillus), a genome-scale metabolic model of Lactiplantibacillus plantarum. It holds 105 reactions.

Boundary reactions, extracellular, both ways: H+; L-methionine R-oxide; Pb; Glycine; L-alanylglycine; ala-L-Thr-L; ala-L-glu-L; Salicin; Cd2+; GLUM; D-Fructose; Glycerol-3-phosphate; H2O; L-Glutamate; Na+; Cu2+; L-Arabinose; D-Mannitol; Cys-Gly; GLCN; NH3; Ni2+; Fe2+; Maltose; Glycerol; Gly-Met; Phosphate; L-Methionine; Choline sulfate; Zn2+; Choline; ala-L-asp-L; Sucrose; Dulcose; Gly-Phe; D-Serine; L-Serine; Xylose; Ferrichrome; D-Methionine; N-Acetyl-D-glucosamine; Butyro-betaine; Gly-Cys; Ursin; XAN; Gly-Gln; Allantoin; Riboflavin; Sorbitol; D-Alanine; Galactose; Cytosine; Mg; L-Malate; D-Mannose; Thiamin; L-Lactate; L-Lysine; BET; Gly-Tyr; fe3; Mn2+; Co2+; ARSENOBETAINE; L-Methionine S-oxide; 2-Oxoglutarate; Hg2+; Ala-Leu; gly-asp-L; D-Glucose; Citrate; Succinate; TRHL; D-Ribose; HYXN; crotonobetaine; gly-pro-L; Gly-Leu; BIOT; O2; gly-glu-L; Ala-Gln; Uracil; L-Glutamine; met-L-ala-L; gly-asn-L; K+; Ala-His; CELB; CO2; Spermidine; ocdca; Ca2+; Menaquinone 7; Lanosterol; L-Valine; Heme; L-Tryptophan; PAN; L-Isoleucine; Nicotinamide ribonucleotide; Cl-; Sulfate; Folate.

Boundary reactions, cytosol, both ways: Biomass.